AGORA2 Helicobacter pylori Puno120: ROS detoxification
Organism: Helicobacter pylori Puno120
3 reactions and 7 genes.
Reactions are grouped by the subsystem they have in other AGORA2 strains.

reaction | equation | compartment | EC | gene rule | PMID
SPODM: Superoxide Dismutase | 2 proton + 2 superoxide -> Hydrogen peroxide + O2 | cytoplasm | 1.15.1.1 | HPPN120_RS04965 | -
THIORDXi: hydrogen peroxide reductase (thioredoxin) | Hydrogen peroxide + Reduced thioredoxin -> 2 Water + Oxidized thioredoxin | cytoplasm | 1.11.1.7 | HPPN120_RS06880 or HPPN120_RS03905 | -
r0010: Hydrogen-Peroxide:Hydrogen-Peroxide Oxidoreductase Ec:1.11.1.6 | 2 Hydrogen peroxide -> 2 Water + O2 | cytoplasm | 1.11.1.6 | WP_000247306.1 or HPPN120_RS04160 or WP_000719555.1 or HPPN120_RS02270 or WP_000719555.1 or HPPN120_RS04160 or HPPN120_RS02270 or WP_000247306.1 | -